ROS detoxification in Escherichia coli O104 H4 str 11 03943
Subsystem of AGORA2 Escherichia coli O104 H4 str 11 03943, a genome-scale metabolic model of Escherichia coli O104 H4 str 11 03943, version 2.01. It holds 3 reactions and 9 genes.

- 2 H+ + 2 superoxide -> Hydrogen peroxide + O2 in the cytosol. Superoxide Dismutase (EC 1.15.1.1), encoded by BAE63_RS08585 or (BAE63_RS15330 or WP_000007283.1) or BAE63_RS15280 or WP_001297064.1 or WP_001296937.1.
- Hydrogen peroxide + Reduced thioredoxin -> 2 H2O + Oxidized thioredoxin in the cytosol. hydrogen peroxide reductase (thioredoxin) (EC 1.11.1.7), encoded by BAE63_RS07885.
- 2 Hydrogen peroxide -> 2 H2O + O2 in the cytosol. Hydrogen-Peroxide:Hydrogen-Peroxide Oxidoreductase Ec:1.11.1.6, encoded by (BAE63_RS22080 or BAE63_RS08795) or (BAE63_RS22080 or BAE63_RS08795).